One subsystem of Skeletal Muscle ['T3(81374)'] (ACabbia/tissueModels-distance), a genome-scale metabolic model of an organism or community that the file does not name: 7 reactions and 13 genes.
The model file names no subsystems; reactions are grouped by the subsystem or pathway that their identifiers have in BiGG, VMH, KEGG or MetaCyc, so a group may be only a fragment of its pathway.

1. adenosylhomocysteinase
   S-adenosyl-L-homocysteine + H2O <=> adenosine + L-homocysteine  (cytoplasm)
   Genes: HGNC:343 or HGNC:344

2. 3-Mercaptolactate:NAD+ oxidoreductase
   3-mercaptolactic acid + NAD(1-) <=> H+ + 3-mercaptopyruvate + NADH(2-)  (cytoplasm)
   Genes: HGNC:21481 or HGNC:28335 or HGNC:30866 or (HGNC:6535 and HGNC:6541) or HGNC:6535 or HGNC:6541 or HGNC:6544

3. Sulfite:oxygen oxidoreductase Sulfur metabolism EC:1.8.3.1
   H2O + dioxygen + hydrogensulfite => hydrogen peroxide + sulfate  (mitochondrion)
   Genes: HGNC:11460

4. L-Serine hydro-lyase (adding homocysteine) Glycine, serine and threonine metabolism EC:4.2.1.22
   hydrosulfide + H+ + L-serine => L-cysteine + H2O  (cytoplasm)
   Genes: HGNC:1550

5. NADPH:CoA-glutathione oxidoreductase EC:1.8.1.9, EC 1.8.1.10
   2 L-cysteine + NADP(3-) <=> L-cystine + H+ + NADPH(4-)  (cytoplasm)
   Genes: HGNC:12437 or HGNC:18155

6. Formation of sulfocysteine
   L-cysteine + 3 H+ + sulfate <=> H2O + S-sulfo-L-cysteine  (cytoplasm)

7. RE2640, EC 3.5.1.14
   N-acetyl-L-methionine + H2O <=> acetate + L-methionine  (cytoplasm)
   Genes: HGNC:177

Subsystem: Methionine and cysteine metabolism